A KEGG organism pathway
Organism: Acinetobacter sp. P1332 (Prokaryotes > Bacteria > other Gammaproteobacteria > Acinetobacter)
The steps and any description are KEGG's general ones. This genome's genes are matched to them by orthology.
Only part of this genome's gene assignments is listed here.

Reactions:
  L-Tyrosine <=> 3-(4-Hydroxyphenyl)pyruvate. L-Tyrosine + 2-Oxoglutarate <=> 3-(4-Hydroxyphenyl)pyruvate + L-Glutamate (R00734, EC 2.6.1.9). Catalysed by histidinol-phosphate aminotransferase: hisC (ACFN7Z_05185), hisC (ACFN7Z_14245).

This pathway is Novobiocin biosynthesis - Acinetobacter sp. P1332.
KEGG pathway acpz00401
Class: Metabolism > Biosynthesis of other secondary metabolites
